Retinol metabolism in Homo sapiens
Subsystem of blankName (saracardoso/Metabolic_Models), a genome-scale metabolic model of Homo sapiens. It holds 63 reactions and 99 genes.

- NADP+ + retinol => H+ + NADPH + retinal in the endoplasmic reticulum. MAR06632 (EC 1.1.1.300), encoded by RDH11 or DHRS9 or RDH8 or RDH10 or RDH12 or DHRS3. Closed in the default model.
- H2O + NAD+ + retinal => 2 H+ + NADH + retinoate in the endoplasmic reticulum. MAR06647 (EC 1.2.1.36), encoded by ALDH1A2 or ALDH1A1. Closed in the default model.
- H+ + NADPH + O2 + retinoate => 18-hydroxy-all-trans-retinoate + H2O + NADP+ in the endoplasmic reticulum. MAR06658 (EC 1.14.14.1), encoded by CYP3A43 or CYP2D6 or CYP3A5 or CYP2C18 or CYP2E1 or CYP2J2 or CYP19A1 or CYP1B1 or CYP2C9 or CYP2C8 or CYP1A1 or CYP1A2 or CYP4B1 or CYP2U1 or CYP3A4 or CYP3A7 or CYP2C19 or CYP2S1 or CYP4F11 or CYP4Z1 or CYP4F12 or CYP4X1 or CYP4F8 or CYP2B6 or CYP2F1 or CYP2A13 or CYP2A7 or CYP2A6. PMID 12091498, 10823918.
- H+ + NADPH + O2 + retinoate => 4-hydroxy-all-trans-retinoate + H2O + NADP+ in the endoplasmic reticulum. MAR06701 (EC 1.14.-.-), encoded by CYP26A1.
- 4-hydroxy-all-trans-retinoate + H+ + NADPH + O2 => 4-oxo-all-trans-retinoate + 2 H2O + NADP+ in the endoplasmic reticulum. MAR06703 (EC 1.14.-.-), encoded by CYP26B1.
- retinoate + UDP-glucuronate => retinoyl-glucuronide + UDP in the endoplasmic reticulum. MAR08713 (EC 2.4.1.17), encoded by UGT1A1 or UGT1A8 or UGT1A10.
- H+ + NADPH + O2 + retinal => 4-OH-retinal + H2O + NADP+ in the endoplasmic reticulum. MAR06649 (EC 1.14.14.1), encoded by CYP1A2. PMID 9647871.
- retinal => 9-cis-retinal in the endoplasmic reticulum. MAR06650, encoded by RBP2 or RBP1. PMID 9647871.
- 9-cis-retinal + H2O + NAD+ <=> 9-cis-retinoate + 2 H+ + NADH in the endoplasmic reticulum. MAR06652 (EC 1.2.1.36), encoded by ALDH1A2 or ALDH1A1. PMID 11007799, 11279029, 10559215.
- 9-cis-retinoate => retinoate in the endoplasmic reticulum. MAR06660, no gene assigned. PMID 9647871. Closed in the default model.
- 9-cis-retinoate + NADPH + O2 => 4-oxo-9-cis-retinoate + H+ + H2O + NADP+ in the endoplasmic reticulum. MAR06665 (EC 1.14.-.-), encoded by CYP26B1. PMID 12091498, 10823918.
- 4-oxo-9-cis-retinoate + UDP-glucuronate => 4-oxo-9-cis-retinoyl-beta-glucuronide + UDP in the endoplasmic reticulum. MAR06669 (EC 2.4.1.17), encoded by UGT2B10 or UGT2A3 or UGT2B28 or UGT3A1 or UGT2B4 or UGT1A6 or UGT3A2 or UGT2B7 or UGT2A1 or UGT2B15 or UGT2B17 or UGT2B11 or UGT1A5 or UGT1A9 or UGT1A1 or UGT1A8 or UGT1A10 or UGT1A3 or UGT1A7 or UGT1A4. PMID 8295481.
- 9-cis-retinal + H+ + NADPH + O2 => 4-OH-9-cis-retinal + H2O + NADP+ in the endoplasmic reticulum. MAR06654 (EC 1.14.14.1), encoded by CYP1A2. PMID 9647871.
- 4-OH-9-cis-retinal + H+ + NADPH + O2 => 4-oxo-9-cis-retinal + 2 H2O + NADP+ in the endoplasmic reticulum. MAR06656 (EC 1.14.14.1), encoded by CYP1A2.
- 13-cis-retinal <=> retinal in the endoplasmic reticulum. MAR06673, no gene assigned. PMID 9647871.
- NAD+ + retinol => H+ + NADH + retinal in the endoplasmic reticulum. MAR06633 (EC 1.1.1.1, 1.1.1.105), encoded by HSD17B6 or RDH5 or ADHFE1 or SDR16C5 or ADH6 or ADH1A or ADH7 or ADH1B or ADH5 or ADH4 or ADH1C.
- H2O + retinyl-ester => H+ + retinol + fatty acid pool in the cytosol. MAR06636 (EC 3.1.1.1, 3.1.1.3), encoded by PNPLA4 or LIPE or PNPLA3 or LIPG or AADAC or DAGLA or RBP4 or CES5A or DAGLB or LIPC or CEL or CES3 or CES2 or PNLIP or PNPLA2 or LIPF or PNLIPRP1 or CES1 or PNLIPRP3 or PNLIPRP2. Closed in the default model.
- NADP+ + retinol => H+ + NADPH + retinal in the cytosol. MAR06630 (EC 1.1.1.300), encoded by RDH11 or DHRS9 or RDH8 or RDH10 or RDH12 or DHRS3. Closed in the default model.
- H2O + NAD+ + retinal => 2 H+ + NADH + retinoate in the cytosol. MAR06646 (EC 1.2.1.36), encoded by ALDH1A2 or ALDH1A1. Closed in the default model.
- H+ + NADPH + O2 + retinoate => 18-hydroxy-all-trans-retinoate + H2O + NADP+ in the cytosol. MAR06657 (EC 1.14.14.1), encoded by CYP3A43 or CYP2D6 or CYP3A5 or CYP2C18 or CYP2E1 or CYP2J2 or CYP19A1 or CYP1B1 or CYP2C9 or CYP2C8 or CYP1A1 or CYP1A2 or CYP4B1 or CYP2U1 or CYP3A4 or CYP3A7 or CYP2C19 or CYP2S1 or CYP4F11 or CYP4Z1 or CYP4F12 or CYP4X1 or CYP4F8 or CYP2B6 or CYP2F1 or CYP2A13 or CYP2A7 or CYP2A6. PMID 12091498, 10823918.
- 13-cis-retinoate <=> retinoate in the cytosol. MAR06661, encoded by GSTM1. PMID 9647871.
- H+ + NADPH + O2 + retinoate => 4-hydroxy-all-trans-retinoate + H2O + NADP+ in the cytosol. MAR06700 (EC 1.14.-.-), encoded by CYP26A1.
- 4-hydroxy-all-trans-retinoate + H+ + NADPH + O2 => 4-oxo-all-trans-retinoate + 2 H2O + NADP+ in the cytosol. MAR06702 (EC 1.14.-.-), encoded by CYP26B1.
- 2 H+ + NADPH + retinoate <=> H2O + NADP+ + retinal in the cytosol. MAR08698, no gene assigned.
- H+ + NADPH + O2 + retinal => 4-OH-retinal + H2O + NADP+ in the cytosol. MAR06648 (EC 1.14.14.1), encoded by CYP1A2. PMID 9647871.
- retinal => 11-cis-retinal in the cytosol. MAR06651, encoded by RBP2 or RBP1.
- 11-cis-retinal + H+ + NADH => 11-cis-retinol + NAD+ in the cytosol. MAR06638 (EC 1.1.1.105), encoded by HSD17B6 or RDH5 or RDH16 or RLBP1 or DHRS4 or SDR16C5 or DHRS4L2 or RBP3. Closed in the default model.
- 11-cis-retinol <=> retinol in the cytosol. MAR08711, no gene assigned.
- NAD+ + retinol => H+ + NADH + retinal in the cytosol. MAR06631 (EC 1.1.1.1, 1.1.1.105), encoded by HSD17B6 or RDH5 or ADHFE1 or SDR16C5 or ADH6 or ADH1A or ADH7 or ADH1B or ADH5 or ADH4 or ADH1C. Closed in the default model.
- APE + H+ + H2O <=> PE-LD pool + retinal in the cytosol. MAR06690, no gene assigned.
- A2PE-H2 + H2O <=> APE + H+ + retinal in the cytosol. MAR06691, no gene assigned.
- NADPH + O2 + retinol => 4-oxoretinol + H+ + H2O + NADP+ in the cytosol. MAR06634 (EC 1.14.-.-), encoded by CYP26A1.
- H+ + NADPH + O2 + retinol => 4-hydroxyvitamin A1 + H2O + NADP+ in the cytosol. MAR06641 (EC 1.14.-.-), encoded by CYP26B1. PMID 9581846.
- retinol => 9-cis-retinol in the cytosol. MAR06643, encoded by RBP2 or RBP1.
- retinol => 13-cis-retinol in the cytosol. MAR06645, encoded by RBP2 or RBP1. Closed in the default model.
- 11-cis-retinal + H+ + NADPH => 11-cis-retinol + NADP+ in the cytosol. MAR08709 (EC 1.1.1.105), encoded by HSD17B6 or RDH5 or RDH16 or RLBP1 or DHRS4 or SDR16C5 or DHRS4L2 or RBP3. Closed in the default model.
- H+ + NADPH + O2 + retinoate => 4-hydroxyretinoic acid + H2O + NADP+ in the cytosol. MAR08700, encoded by CYP2J2 or CYP2C9 or CYP2C8. Closed in the default model.
- H2O + retinyl-ester => 11-cis-retinol + H+ + fatty acid pool in the cytosol. MAR06637 (EC 3.1.1.64), encoded by RPE65. Closed in the default model.
- H+ + NADPH + O2 + retinol => 4-hydroxyvitamin A1 + H2O + NADP+ in the endoplasmic reticulum. MAR06642 (EC 1.14.-.-), encoded by CYP26B1. PMID 9581846.
- 9-cis-retinal + H+ + NADH => 9-cis-retinol + NAD+ in the cytosol. MAR06644 (EC 1.1.1.105), encoded by HSD17B6 or RDH5 or RDH16 or RLBP1 or DHRS4 or SDR16C5 or DHRS4L2 or RBP3. Closed in the default model.
- 9-cis-retinal + H+ + NADPH + O2 => 4-OH-9-cis-retinal + H2O + NADP+ in the cytosol. MAR06653 (EC 1.14.14.1), encoded by CYP1A2. PMID 9647871. Closed in the default model.
- 4-OH-9-cis-retinal + H+ + NADPH + O2 => 4-oxo-9-cis-retinal + 2 H2O + NADP+ in the cytosol. MAR06655 (EC 1.14.14.1), encoded by CYP1A2.
- 9-cis-retinoate => retinoate in the cytosol. MAR06659, no gene assigned. PMID 9647871. Closed in the default model.
- 9-cis-retinoate + NADPH + O2 => 4-oxo-9-cis-retinoate + H+ + H2O + NADP+ in the cytosol. MAR06664 (EC 1.14.-.-), encoded by CYP26B1. PMID 12091498, 10823918.
- 4-oxo-9-cis-retinoate + UDP-glucuronate <=> 4-oxo-9-cis-retinoyl-beta-glucuronide + UDP in the cytosol. MAR06668 (EC 2.4.1.17), encoded by UGT2B10 or UGT2A3 or UGT2B28 or UGT3A1 or UGT2B4 or UGT1A6 or UGT3A2 or UGT2B7 or UGT2A1 or UGT2B15 or UGT2B17 or UGT2B11 or UGT1A5 or UGT1A9 or UGT1A1 or UGT1A8 or UGT1A10 or UGT1A3 or UGT1A7 or UGT1A4. PMID 8295481.
- 13-cis-retinal => retinal in the cytosol. MAR06672, no gene assigned. PMID 9647871. Closed in the default model.
- 13-cis-retinal + H2O + NAD+ => 2 H+ + NADH + retinoate in the endoplasmic reticulum. MAR06674 (EC 1.2.1.36), encoded by ALDH1A2 or ALDH1A1. PMID 10559215. Closed in the default model.
- 13-cis-retinal + H2O + NAD+ <=> 13-cis-retinoate + 2 H+ + NADH in the cytosol. MAR06675 (EC 1.2.1.36), encoded by ALDH1A2 or ALDH1A1. PMID 10559215, 11007799.
- 13-cis-retinoate + UDP-glucuronate => 13-cis-retinoyl-glucuronide + UDP in the cytosol. MAR06679 (EC 2.4.1.17), encoded by UGT2B10 or UGT2A3 or UGT2B28 or UGT3A1 or UGT2B4 or UGT1A6 or UGT3A2 or UGT2B7 or UGT2A1 or UGT2B15 or UGT2B17 or UGT2B11 or UGT1A5 or UGT1A9 or UGT1A1 or UGT1A8 or UGT1A10 or UGT1A3 or UGT1A7 or UGT1A4. PMID 10702251.
- 13-cis-retinoate + H+ + NADPH + O2 => 5,8-epoxy-13-cis-retinoate + H2O + NADP+ in the cytosol. MAR06687 (EC 1.14.-.-), encoded by CYP26B1. PMID 11221542.
- 13-cis-retinal + H2O + NAD+ => 13-cis-retinoate + 2 H+ + NADH in the endoplasmic reticulum. MAR06676 (EC 1.2.1.36), encoded by ALDH1A2 or ALDH1A1. PMID 10559215, 11007799. Closed in the default model.
- 13-cis-retinoate => retinoate in the endoplasmic reticulum. MAR06662, no gene assigned. PMID 9647871. Closed in the default model.
- 13-cis-retinoate + UDP-glucuronate => 13-cis-retinoyl-beta-D-glucuronide + UDP in the endoplasmic reticulum. MAR06680 (EC 2.4.1.17), encoded by UGT2B10 or UGT2A3 or UGT2B28 or UGT3A1 or UGT2B4 or UGT1A6 or UGT3A2 or UGT2B7 or UGT2A1 or UGT2B15 or UGT2B17 or UGT2B11 or UGT1A5 or UGT1A9 or UGT1A1 or UGT1A8 or UGT1A10 or UGT1A3 or UGT1A7 or UGT1A4. PMID 10702251.
- 13-cis-retinoate + H+ + NADPH + O2 => 4-oxo-13-cis-retinoate + H2O + NADP+ in the endoplasmic reticulum. MAR06682 (EC 1.14.-.-), encoded by CYP26B1. PMID 12091498, 10823918.
- 13-cis-retinoate + UDP-glucuronate => 13-cis-retinoyl-glucuronide + UDP in the endoplasmic reticulum. MAR08717 (EC 2.4.1.17), encoded by UGT1A1 or UGT1A8 or UGT1A10. Closed in the default model.
- 13-cis-retinal + H+ + NADPH + O2 => 4-OH-13-cis-retinal + H2O + NADP+ in the cytosol. MAR06677 (EC 1.14.-.-), encoded by CYP26A1. PMID 9647871.
- 13-cis-retinal + H+ + NADPH + O2 => 4-OH-13-cis-retinal + H2O + NADP+ in the endoplasmic reticulum. MAR06678 (EC 1.14.-.-), encoded by CYP26A1. PMID 9647871.
- A2PE-H2 + FAD <=> A2PE + FADH2 in the cytosol. MAR06692, no gene assigned.
- A2PE + H2O <=> H+ + N-retinylidene-N-retinylethanolamine + phosphatidate-LD-PE pool in the cytosol. MAR06693, no gene assigned.
- beta-carotene + O2 => 2 retinal in the cytosol. MAR08697 (EC 3.1.6.14), encoded by BCO1.
- 13-cis-retinal + H2O + NADP+ => 13-cis-retinoate + 2 H+ + NADPH in the cytosol. MAR08699, no gene assigned. Closed in the default model.
- 9-cis-retinal => retinal in the cytosol. MAR08702, no gene assigned. Closed in the default model.
- 13-cis-retinal + H+ + NADH => 13-cis-retinol + NAD+ in the cytosol. MAR08710 (EC 1.1.1.315), encoded by RDH5. Closed in the default model.